Gut microbiome atlas model msp_0762: Glyoxylate and dicarboxylate metabolism
Organism: Ruminococcaceae bacterium UBA1821 / [Clostridium] sp. CAG:678 (metagenomic species pangenome msp_0762)
9 reactions.
The model file names no subsystems; reactions are grouped by the subsystem or pathway that their identifiers have in BiGG, VMH, KEGG or MetaCyc, so a group may be only a fragment of its pathway.

- 4-Hydroxy-2-oxoglutarate → Pyruvate + Glyoxalate in the cytosol. 4-Hydroxy-2-oxoglutarate glyoxylate-lyase (EC 4.1.3.16, 4.1.1.3, 4.1.2.14), no gene assigned.
- NADH + Glyoxalate + H+ → NAD + Glycolate in the cytosol. Glycolate:NAD+ oxidoreductase (EC 1.1.1.26, 1.1.1.29), no gene assigned.
- O2 + Glycolate → H2O2 + Glyoxalate in the cytosol. (S)-2-Hydroxy-acid:oxygen 2-oxidoreductase (EC 1.1.3.15), no gene assigned.
- NAD + Formate → NADH + CO2 in the cytosol. Formate:NAD+ oxidoreductase (EC 1.2.1.2), no gene assigned.
- NAD + Glycine + Tetrahydrofolate ⇌ NADH + CO2 + NH3 + 5-10-Methylenetetrahydrofolate in the cytosol. glycine synthase (EC 2.1.2.10), no gene assigned.
- H2O + 2-Phosphoglycolate → Phosphate + H+ + Glycolate in the cytosol. 2-Phosphoglycolate phosphohydrolase (EC 3.1.3.18), no gene assigned.
- NAD + 1,2-Ethanediol ⇌ NADH + H+ + Glycolaldehyde in the cytosol. Glycol:NAD+ oxidoreductase (EC 1.1.1.77), no gene assigned.
- H2O + NAD + Glycolaldehyde → NADH + 2 H+ + Glycolate in the cytosol. glycolaldehyde:NAD+ oxidoreductase (EC 1.2.1.21), no gene assigned.
- 2-Oxoglutarate + L-Glutamine + 2 H+ + 2 Reducedferredoxin → 2 L-Glutamate + 2 Oxidizedferredoxin in the cytosol. L-Glutamate:ferredoxin oxidoreductase (transaminating) (EC 1.4.7.1), no gene assigned.